One subsystem of AGORA 1.03 Aneurinibacillus aneurinilyticus ATCC 12856, a genome-scale metabolic model of Aneurinibacillus aneurinilyticus ATCC 12856: 24 reactions and 39 genes.

1. aspartate kinase, irreversible
   L-aspartate(1-) + ATP => 4-Phospho-L-aspartate + ADP  (cytosol)
   Genes: (g.216026.CDS.2718 or g.216026.CDS.5068 or g.216026.CDS.3457) or g.216026.CDS.5113

2. aspartate-semialdehyde dehydrogenase, EC 1.2.1.11
   L-Aspartate 4-semialdehyde + NADP+ + phosphate <=> 4-Phospho-L-aspartate + H+ + NADPH  (cytosol)
   Genes: g.216026.CDS.2389 or g.216026.CDS.2389

3. Choline sulfate sulfohydrolase, EC 3.1.6.6
   Choline sulfate + H2O => Choline + H+ + sulfate  (cytosol)
   Genes: g.216026.CDS.4643

4. choline dehydrogenase, EC 1.1.1, 1.1.1.1
   Choline + NAD+ => betaine aldehyde + H+ + NADH  (cytosol)
   Genes: g.216026.CDS.3472 or g.216026.CDS.5582 or g.216026.CDS.3527

5. betaine-aldehyde dehydrogenase, EC 1.2.1.8
   betaine aldehyde + H2O + NAD+ => glycine betaine + 2 H+ + NADH  (cytosol)
   Genes: g.216026.CDS.1881 or g.216026.CDS.536 or g.216026.CDS.5319 or g.216026.CDS.4557

6. betaine-aldehyde dehydrogenase, EC 1.2.1.8
   betaine aldehyde + H2O + NADP+ => glycine betaine + 2 H+ + NADPH  (cytosol)
   Genes: g.216026.CDS.5319 or g.216026.CDS.536 or g.216026.CDS.4557 or g.216026.CDS.1881

7. homoserine dehydrogenase (NADH)
   L-homoserine + NAD+ <=> L-Aspartate 4-semialdehyde + H+ + NADH  (cytosol)
   Genes: (g.216026.CDS.501 or g.216026.CDS.2732) or (g.216026.CDS.501 or g.216026.CDS.2732)

8. homoserine dehydrogenase (NADPH), EC 1.1.1.3
   L-homoserine + NADP+ <=> L-Aspartate 4-semialdehyde + H+ + NADPH  (cytosol)
   Genes: (g.216026.CDS.501 or g.216026.CDS.2732) or (g.216026.CDS.2732 or g.216026.CDS.501)

9. homoserine kinase, EC 2.7.1.39
   ATP + L-homoserine => ADP + H+ + O-phosphonato-L-homoserine(2-)  (cytosol)
   Genes: g.216026.CDS.843

10. Threonine Synthase, EC 4.2.3.1
   H2O + O-phosphonato-L-homoserine(2-) => phosphate + L-threonine  (cytosol)
   Genes: g.216026.CDS.198

11. Threonine Aldolase
   L-threonine <=> acetaldehyde + Glycine  (cytosol)
   Genes: g.216026.CDS.366 or g.216026.CDS.4526

12. glycine-cleavage complex, EC 1.4.4.2
   Glycine + H+ + Lipoylprotein => S-Aminomethyldihydrolipoylprotein + CO2  (cytosol)
   Genes: g.216026.CDS.1306 or g.216026.CDS.1534

13. glycine cleavage complex, EC 2.1.2.10
   S-Aminomethyldihydrolipoylprotein + 5,6,7,8-Tetrahydrofolate => Dihydrolipolprotein + 5,10-Methylenetetrahydrofolate + Ammonium  (cytosol)
   Genes: ((g.216026.CDS.1182 or g.216026.CDS.3356) and g.216026.CDS.1837) or g.216026.CDS.2123

14. glycine-cleavage complex, EC 1.8.1.4
   Dihydrolipolprotein + NAD+ => H+ + Lipoylprotein + NADH  (cytosol)
   Genes: ((g.216026.CDS.1182 or g.216026.CDS.3356) and unknown gene) or (g.216026.CDS.1534 and (g.216026.CDS.3356 or g.216026.CDS.1182) and g.216026.CDS.1306)

15. L-Threonine Deaminase, EC 4.3.1.19
   L-threonine => 2-Oxobutanoate + Ammonium  (cytosol)
   Genes: g.216026.CDS.657 or (g.216026.CDS.5558 or g.216026.CDS.5353)

16. 3-Phospho-D-glycerateNAD+ 2-oxidoreductase
   3-Phospho-D-glycerate + NAD+ <=> 3-phosphonatooxypyruvate(3-) + H+ + NADH  (cytosol)
   Genes: g.216026.CDS.2030 or g.216026.CDS.941 or g.216026.CDS.1780

17. Phosphoserine Transaminase, EC 2.6.1.52
   3-phosphonatooxypyruvate(3-) + L-glutamate(1-) => 2-Oxoglutarate + O-Phospho-L-serine  (cytosol)
   Genes: g.216026.CDS.1048

18. Phosphoserine Phosphatase (L-Serine), EC 3.1.3.3
   H2O + O-Phospho-L-serine => phosphate + L-serine  (cytosol)
   Genes: g.216026.CDS.971 or g.216026.CDS.1753

19. L-Serine hydro-lyase (adding homocysteine)
   Hydrogen sulfide + L-serine => L-cysteine + H2O  (cytosol)
   Genes: g.216026.CDS.2737

20. glycine hydroxymethyltransferase
   L-serine + 5,6,7,8-Tetrahydrofolate => Glycine + H2O + 5,10-Methylenetetrahydrofolate  (cytosol)
   Genes: g.216026.CDS.3459 or g.216026.CDS.4204

21. serine-pyruvate aminotransferase, EC 2.6.1.51
   pyruvate + L-serine <=> L-alanine + 3-hydroxypyruvate  (cytosol)
   Genes: g.216026.CDS.3637 and g.216026.CDS.3637

22. glycerate dehydrogenase
   H+ + 3-hydroxypyruvate + NADH <=> D-glycerate + NAD+  (cytosol)
   Genes: g.216026.CDS.2077 or g.216026.CDS.2077 or g.216026.CDS.2077

23. Glycerate dehydrogenase (NADP)
   H+ + 3-hydroxypyruvate + NADPH <=> D-glycerate + NADP+  (cytosol)
   Genes: g.216026.CDS.2077 or g.216026.CDS.2077

24. phosphoserine phosphatase (d_Serine), EC 3.1.3.3
   H2O + D-O-Phosphoserine => phosphate + D-serine  (cytosol)
   Genes: g.216026.CDS.971

Genes: g.216026.CDS.2389, g.216026.CDS.2718, g.216026.CDS.5068, g.216026.CDS.3457, g.216026.CDS.5113, g.216026.CDS.1881, g.216026.CDS.536, g.216026.CDS.5319, g.216026.CDS.4557, g.216026.CDS.3472, g.216026.CDS.5582, g.216026.CDS.3527, g.216026.CDS.4643, g.216026.CDS.2737, g.216026.CDS.1306, g.216026.CDS.1534, g.216026.CDS.1182, g.216026.CDS.3356, g.216026.CDS.1837, g.216026.CDS.2123, g.216026.CDS.3459, g.216026.CDS.4204, g.216026.CDS.2077, g.216026.CDS.501, g.216026.CDS.2732, g.216026.CDS.843, g.216026.CDS.2030, g.216026.CDS.941, g.216026.CDS.1780, g.216026.CDS.1048, g.216026.CDS.971, g.216026.CDS.1753, g.216026.CDS.3637, g.216026.CDS.366, g.216026.CDS.4526, g.216026.CDS.657, g.216026.CDS.5558, g.216026.CDS.5353, g.216026.CDS.198

Subsystem: Glycine, serine, alanine, and threonine metabolism